# Terpenoid backbone biosynthesis - Dokdonia sp. Dokd-P16
KEGG pathway dod00900
Organism: Dokdonia sp. Dokd-P16 (Prokaryotes > Bacteria > Bacteroidota > Dokdonia)
Projected from a reference pathway through KEGG orthologs, so not all of it need apply to this organism.
Class: Metabolism > Metabolism of terpenoids and polyketides

Terpenoids, also known as isoprenoids, are a large class of natural products consisting of isoprene (C5) units. There are two biosynthetic pathways, the mevalonate pathway and the non-mevalonate pathway or the MEP/DOXP pathway, for the terpenoid building blocks: isopentenyl diphosphate (IPP) and dimethylallyl diphosphate (DMAPP). The action of prenyltransferases then generates higher-order building blocks: geranyl diphosphate (GPP), farsenyl diphosphate (FPP), and geranylgeranyl diphosphate (GGPP), which are the precursors of monoterpenoids (C10), sesquiterpenoids (C15), and diterpenoids (C20), respectively. Condensation of these building blocks gives rise to the precursors of sterols (C30) and carotenoids (C40). The MEP/DOXP pathway is absent in higher animals and fungi, but in green plants the MEP/DOXP and mevalonate pathways co-exist in separate cellular compartments. The MEP/DOXP pathway, operating in the plastids, is responsible for the formation of essential oil monoterpenes and linalyl acetate, some sesquiterpenes, diterpenes, and carotenoids and phytol. The mevalonate pathway, operating in the cytosol, gives rise to triterpenes, sterols, and most sesquiterpenes.

C10-C20 isoprenoid biosynthesis, bacteria (module M00364, complete in this genome):
Step 1: Dimethylallyl diphosphate + Isopentenyl diphosphate => Geranyl diphosphate. Dimethylallyl diphosphate + Isopentenyl diphosphate <=> Diphosphate + Geranyl diphosphate (R01658, EC 2.5.1.1). Catalysed by geranylgeranyl diphosphate synthase, type II: DCS32_07955.
Step 2: Geranyl diphosphate + Isopentenyl diphosphate => trans,trans-Farnesyl diphosphate. Geranyl diphosphate + Isopentenyl diphosphate <=> Diphosphate + trans,trans-Farnesyl diphosphate (R02003, EC 2.5.1.10). Catalysed by geranylgeranyl diphosphate synthase, type II: DCS32_07955.
Step 3: trans,trans-Farnesyl diphosphate + Isopentenyl diphosphate => Geranylgeranyl diphosphate. trans,trans-Farnesyl diphosphate + Isopentenyl diphosphate <=> Diphosphate + Geranylgeranyl diphosphate (R02061, EC 2.5.1.29). Catalysed by geranylgeranyl diphosphate synthase, type II: DCS32_07955.

C5 isoprenoid biosynthesis, mevalonate pathway (module M00095, partly present):
Step 1: Acetyl-CoA <=> Acetoacetyl-CoA. 2 Acetyl-CoA <=> CoA + Acetoacetyl-CoA (R00238, EC 2.3.1.9). Catalysed by acetyl-CoA C-acetyltransferase: DCS32_13600.
Step 2: Acetoacetyl-CoA + Acetyl-CoA => (S)-3-Hydroxy-3-methylglutaryl-CoA. Reaction R01978. No gene is listed for this step.
Step 3: (S)-3-Hydroxy-3-methylglutaryl-CoA => (R)-Mevalonate. Reaction R02082. No gene is listed for this step.
Step 4: (R)-Mevalonate => (R)-5-Phosphomevalonate. ATP + (R)-Mevalonate <=> ADP + (R)-5-Phosphomevalonate (R02245, EC 2.7.1.36). Catalysed by mevalonate kinase: DCS32_04670.
Step 5: (R)-5-Phosphomevalonate => (R)-5-Diphosphomevalonate. Reaction R03245. No gene is listed for this step.
Step 6: (R)-5-Diphosphomevalonate => Isopentenyl diphosphate. ATP + (R)-5-Diphosphomevalonate <=> ADP + Orthophosphate + Isopentenyl diphosphate + CO2 (R01121, EC 4.1.1.33). Catalysed by diphosphomevalonate decarboxylase: DCS32_04675.
Step 7: Isopentenyl diphosphate <=> Dimethylallyl diphosphate (R01123, EC 5.3.3.2). Catalysed by isopentenyl-diphosphate Delta-isomerase: DCS32_11835.

Further reactions:
* (S)-3-Hydroxy-3-methylglutaryl-CoA <=> (R)-Mevalonate. (R)-Mevalonate + CoA + 2 NAD+ <=> (S)-3-Hydroxy-3-methylglutaryl-CoA + 2 NADH + 2 H+ (R02081, EC 1.1.1.88). Catalysed by hydroxymethylglutaryl-CoA reductase: DCS32_08985.
* D-Glyceraldehyde 3-phosphate + Pyruvate <=> 1-Deoxy-D-xylulose 5-phosphate. Pyruvate + D-Glyceraldehyde 3-phosphate <=> 1-Deoxy-D-xylulose 5-phosphate + CO2 (R05636, EC 2.2.1.7). Catalysed by 1-deoxy-D-xylulose-5-phosphate synthase: DCS32_04330.
* trans,trans-Farnesyl diphosphate => di-trans,poly-cis-Undecaprenyl diphosphate. trans,trans-Farnesyl diphosphate + 8 Isopentenyl diphosphate <=> di-trans,poly-cis-Undecaprenyl diphosphate + 8 Diphosphate (R06447, EC 2.5.1.31). Catalysed by undecaprenyl diphosphate synthase: DCS32_07835.
* trans,trans-Farnesyl diphosphate => all-trans-Octaprenyl diphosphate. trans,trans-Farnesyl diphosphate + 5 Isopentenyl diphosphate <=> all-trans-Octaprenyl diphosphate + 5 Diphosphate (R09248, EC 2.5.1.90). Catalysed by octaprenyl-diphosphate synthase: DCS32_09635.

Modules complete in this genome:
* C10-C20 isoprenoid biosynthesis, bacteria (M00364)
